One subsystem of Path2Models BMID000000142119, a genome-scale metabolic model of Leptolyngbya sp. PCC 7376: 2 reactions and 1 gene.
The model assigns no subsystems; reactions are grouped by the KEGG pathway of their KEGG reaction, so a group may be only a fragment of its pathway. Arrows are two-way because the pipeline did not curate directions.

- 15(S)-HPETE(1-) + 2 glutathione <=> glutathione disulfide(2-) + H2O + 15(S)-HETE(1-) in the intracellular. Glutathione: 15-HPETE oxidoreductase (EC 1.11.1.9), encoded by Lepto7376_4561. KEGG R07035.
- 2 glutathione + 5(S)-HPTE <=> glutathione disulfide(2-) + H2O + 5-hydroxy-6E,8Z,11Z,14Z-icosatetraenoate in the intracellular. Glutathione: 5-HPETE oxidoreductase (EC 1.11.1.9), encoded by Lepto7376_4561. KEGG R07034.

Subsystem: Arachidonic acid metabolism